KBase model GCF_001454945.1: Pyrimidine metabolism
Organism: Intestinimonas butyriciproducens
53 reactions and 40 genes.
The model file names no subsystems; reactions are grouped by the subsystem or pathway that their identifiers have in BiGG, VMH, KEGG or MetaCyc, so a group may be only a fragment of its pathway.

reaction | equation | compartment | EC | gene rule | PMID
rxn00364_c0: ATP:CMP phosphotransferase | ATP + CMP + H+ <-> ADP + CDP | cytosol | 2.7.4.14, 2.7.4.25 | IB211_RS03230 and IB211_RS07525 | -
rxn01219_c0: ATP:dCMP phosphotransferase | ATP + H+ + dCMP <-> ADP + dCDP | cytosol | 2.7.4.14, 2.7.4.25 | IB211_RS03230 and IB211_RS07525 | -
rxn01705_c0: dCTP:cytidine 5'-phosphotransferase | dCTP + Cytidine <-> CMP + H+ + dCDP | cytosol | 2.7.1.48 | IB211_RS12610 | -
rxn01674_c0: dCTP:uridine 5'-phosphotransferase | Uridine + dCTP <-> H+ + UMP + dCDP | cytosol | 2.7.1.48 | IB211_RS12610 | -
rxn01129_c0: dATP:uridine 5'-phosphotransferase | dATP + Uridine <-> H+ + UMP + dADP | cytosol | 2.7.1.48 | IB211_RS12610 | -
rxn01516_c0: dTTP:uridine 5'-phosphotransferase | Uridine + TTP <-> H+ + UMP + dTDP | cytosol | 2.7.1.48 | IB211_RS12610 | -
rxn00708_c0: Uridine 5'-monophosphate phosphohydrolase | H2O + UMP -> Phosphate + Uridine | cytosol | 3.1.3.5 | IB211_RS13895 and IB211_RS06615 | -
rxn00712_c0: UTP:uridine 5'-phosphotransferase | UTP + Uridine <-> UDP + H+ + UMP | cytosol | 2.7.1.48 | IB211_RS12610 | -
rxn01370_c0: dGTP:uridine 5'-phosphotransferase | dGTP + Uridine <-> H+ + UMP + dGDP | cytosol | 2.7.1.48 | IB211_RS12610 | -
rxn00713_c0: GTP:uridine 5'-phosphotransferase | GTP + Uridine <-> GDP + H+ + UMP | cytosol | 2.7.1.48 | IB211_RS12610 or (IB211_RS02900 and IB211_RS00755) | -
rxn00709_c0: ATP:uridine 5'-phosphotransferase | ATP + Uridine <-> ADP + H+ + UMP | cytosol | 2.7.1.48 | IB211_RS12610 or (IB211_RS02900 and IB211_RS00755) | -
rxn01679_c0: dUTP:uridine 5'-phosphotransferase | Uridine + dUTP <-> H+ + UMP + dUDP | cytosol | 2.7.1.48 | IB211_RS12610 | -
rxn00715_c0: ITP:uridine 5'-phosphotransferase | ITP + Uridine <-> H+ + IDP + UMP | cytosol | 2.7.1.48 | IB211_RS12610 or (IB211_RS02900 and IB211_RS00755) | -
rxn00707_c0: ITP:cytidine 5'-phosphotransferase | ITP + Cytidine <-> CMP + H+ + IDP | cytosol | 2.7.1.48 | IB211_RS03230 and IB211_RS07525 | -
rxn00119_c0: ATP:UMP phosphotransferase | ATP + H+ + UMP -> ADP + UDP | cytosol | 2.7.4.14, 2.7.4.22, 2.7.4.4 | - | -
rxn01706_c0: dUTP:cytidine 5'-phosphotransferase | dUTP + Cytidine <-> CMP + H+ + dUDP | cytosol | 2.7.1.48 | IB211_RS12610 | -
rxn01510_c0: dGTP:cytidine 5'-phosphotransferase | dGTP + Cytidine <-> CMP + H+ + dGDP | cytosol | 2.7.1.48 | IB211_RS12610 | -
rxn01366_c0: Uridine:phosphate alpha-D-ribosyltransferase | Phosphate + Uridine <-> Uracil + Ribose 1-phosphate | cytosol | 2.4.2.2, 2.4.2.3 | IB211_RS00995 and IB211_RS08555 | -
rxn00776_c0: uracil hydro-lyase (adding D-ribose 5-phosphate;pseudouridine-5'-phosphate-forming) | Uracil + ribose-5-phosphate -> H2O + Pseudouridine 5'-phosphate | cytosol | 3.2.-.-, 4.2.1.70 | (IB211_RS09685 and IB211_RS02665) or (IB211_RS07510 and IB211_RS04270 and IB211_RS01100 and IB211_RS10445 and IB211_RS07335 and IB211_RS00670) | -
rxn00711_c0: UMP:diphosphate phospho-alpha-D-ribosyltransferase | Uracil + PRPP -> PPi + H+ + UMP | cytosol | 2.4.2.9 | IB211_RS08460 | -
rxn01799_c0: deoxyuridine:orthophosphate 2-deoxy-D-ribosyltransferase | Phosphate + Deoxyuridine <-> Uracil + deoxyribose-1-phosphate | cytosol | 2.4.2.1, 2.4.2.23, 2.4.2.3 | IB211_RS01855 | -
rxn01515_c0: dTTP:cytidine 5'-phosphotransferase | TTP + Cytidine <-> CMP + H+ + dTDP | cytosol | 2.7.1.48 | IB211_RS12610 | -
rxn01513_c0: ATP:dTMP phosphotransferase | ATP + H+ + dTMP <-> ADP + dTDP | cytosol | 2.7.4.12, 2.7.4.13, 2.7.4.9 | IB211_RS04005 | -
rxn01128_c0: dATP:cytidine 5'-phosphotransferase | dATP + Cytidine <-> CMP + H+ + dADP | cytosol | 2.7.1.48 | IB211_RS12610 | -
rxn01218_c0: 2'-Deoxycytidine 5'-monophosphate phosphohydrolase | H2O + dCMP -> Phosphate + Deoxycytidine | cytosol | 3.1.3.-, 3.1.3.5 | IB211_RS13895 and IB211_RS06615 | -
rxn01800_c0: Deoxycytidine aminohydrolase | H2O + H+ + Deoxycytidine -> NH3 + Deoxyuridine | cytosol | 3.5.4.14, 3.5.4.5 | IB211_RS06120 | -
rxn01518_c0: ATP:deoxyuridine 5'-phosphotransferase | ATP + Deoxyuridine <-> ADP + H+ + dUMP | cytosol | 2.7.1.21 | IB211_RS13590 | -
rxn01521_c0: 2'-Deoxyuridine 5'-monophosphate phosphohydrolase | H2O + dUMP -> Phosphate + Deoxyuridine | cytosol | 3.1.3.5 | IB211_RS13895 and IB211_RS06615 | -
rxn01520_c0: 5,10-Methylenetetrahydrofolate:dUMP C-methyltransferase | 5-10-Methylenetetrahydrofolate + dUMP -> dTMP + Dihydrofolate | cytosol | 2.1.1.45 | IB211_RS02595 | -
rxn01145_c0: Thymidylate 5'-phosphohydrolase | H2O + dTMP -> Phosphate + Thymidine | cytosol | 3.1.3.35, 3.1.3.5 | IB211_RS13895 and IB211_RS06615 | -
rxn01143_c0: ATP:thymidine 5'-phosphotransferase | ATP + Thymidine <-> ADP + H+ + dTMP | cytosol | 2.7.1.21 | IB211_RS13590 | -
rxn01217_c0: dCMP aminohydrolase | H2O + H+ + dCMP -> NH3 + dUMP | cytosol | 3.5.4.12 | IB211_RS01690 | -
rxn01362_c0: Orotidine-5'-phosphate:diphosphate phospho-alpha-D-ribosyl-transferase | PRPP + Orotate -> PPi + H+ + Orotidylic acid | cytosol | 2.4.2.10 | IB211_RS02480 | -
rxn00710_c0: orotidine-5'-phosphate carboxy-lyase (UMP-forming) | H+ + Orotidylic acid -> CO2 + UMP | cytosol | 4.1.1.23 | IB211_RS10915 | -
rxn01465_c0: (S)-Dihydroorotate amidohydrolase | H2O + S-Dihydroorotate <-> H+ + N-Carbamoyl-L-aspartate | cytosol | 3.5.2.3 | IB211_RS10920 | -
rxn02762_c0: 2',3'-Cyclic CMP 3'-nucleotidohydrolase | H2O + 2',3'-Cyclic CMP -> H+ + 3'-CMP | cytosol | 3.1.4.16 | IB211_RS10075 and IB211_RS11835 | -
rxn00363_c0: Cytidine-5'-monophosphate phosphohydrolase | H2O + CMP -> Phosphate + Cytidine | cytosol | 3.1.3.5, 3.1.3.91 | IB211_RS13895 and IB211_RS06615 | -
rxn00369_c0: GTP:cytidine 5'-phosphotransferase | GTP + Cytidine <-> GDP + CMP + H+ | cytosol | 2.7.1.-, 2.7.1.48 | IB211_RS12610 or (IB211_RS02900 and IB211_RS00755) | -
rxn00365_c0: ATP:cytidine 5'-phosphotransferase | ATP + Cytidine <-> ADP + CMP + H+ | cytosol | 2.7.1.-, 2.7.1.213, 2.7.1.48 | IB211_RS12610 or (IB211_RS02900 and IB211_RS00755) | -
rxn00368_c0: UTP:cytidine 5'-phosphotransferase | UTP + Cytidine <-> UDP + CMP + H+ | cytosol | 2.7.1.48 | IB211_RS12610 or (IB211_RS02900 and IB211_RS00755) | -
rxn01368_c0: Cytidine aminohydrolase | H2O + H+ + Cytidine -> NH3 + Uridine | cytosol | 3.5.4.5 | IB211_RS06120 | -
rxn02522_c0: 2',3'-Cyclic UMP 3'-nucleotidohydrolase | H2O + 2',3'-Cyclic UMP -> H+ + 3'-UMP | cytosol | 3.1.4.16 | IB211_RS10075 and IB211_RS11835 | -
rxn00714_c0: P1,P4-bis(5'-uridyl)-tetraphosphate uridylohydrolase | H2O + UppppU -> UTP + H+ + UMP | cytosol | 3.6.1.17 | IB211_RS04045 | -
rxn00412_c0: UTP:L-glutamine amido-ligase (ADP-forming) | H2O + ATP + L-Glutamine + UTP -> ADP + Phosphate + L-Glutamate + CTP + 2 H+ | cytosol | 6.3.4.2 | IB211_RS12385 | -
rxn05235_c0: 2'-Deoxyuridine 5'-triphosphate:oxydized-thioredoxin 2'-oxidoreductase | CTP + trdrd -> H2O + dCTP + trdox | cytosol | 1.17.4.2 | IB211_RS12325 | -
rxn05289_c0: NADPH:oxidized-thioredoxin oxidoreductase | NADPH + H+ + trdox <-> NADP + trdrd | cytosol | 1.6.4.5, 1.8.1.9 | IB211_RS04875 and IB211_RS05885 and IB211_RS04150 | -
rxn05236_c0: 2'-Deoxyuridine 5'-triphosphate:oxydized-thioredoxin 2'-oxidoreductase | UTP + trdrd -> H2O + dUTP + trdox | cytosol | 1.17.4.2 | IB211_RS12325 | -
rxn01519_c0: dUTP nucleotidohydrolase | H2O + dUTP -> PPi + 2 H+ + dUMP | cytosol | 3.6.1.19, 3.6.1.23 | IB211_RS01025 | -
rxn00410_c0: UTP:ammonia ligase(ADP-forming) | ATP + NH3 + UTP <-> ADP + Phosphate + CTP + 2 H+ | cytosol | 6.3.4.2 | IB211_RS12385 | -
rxn00414_c0: hydrogen-carbonate:L-glutamine amido-ligase (ADP-forming, carbamate-phosphorylating) | H2O + 2 ATP + L-Glutamine + H2CO3 -> 2 ADP + Phosphate + L-Glutamate + 2 H+ + Carbamoylphosphate | cytosol | 6.3.5.5 | IB211_RS08710 and IB211_RS08715 | -
rxn01018_c0: Carbamoyl-phosphate:L-aspartate carbamoyltransferase | L-Aspartate + Carbamoylphosphate -> Phosphate + H+ + N-Carbamoyl-L-aspartate | cytosol | 2.1.3.2 | IB211_RS12030 | -
rxn01626_c0: 5,6-Dihydrouracil amidohydrolase | H2O + Hydrouracil -> H+ + 3-Ureidopropanoate | cytosol | 3.5.2.2 | IB211_RS15765 | -
rxn02190_c0: 5,6-Dihydrothymine amidohydrolase | H2O + Dihydrothymine -> H+ + 3-Ureidoisobutyrate | cytosol | 3.5.2.2 | IB211_RS15765 | -

Genes: IB211_RS03230, IB211_RS07525, IB211_RS12610, IB211_RS13895, IB211_RS06615, IB211_RS12325, IB211_RS10915, IB211_RS01690, IB211_RS02480, IB211_RS10920, IB211_RS02900, IB211_RS00755, IB211_RS10075, IB211_RS11835, IB211_RS13590, IB211_RS09685, IB211_RS02665, IB211_RS07510, IB211_RS04270, IB211_RS01100, IB211_RS10445, IB211_RS07335, IB211_RS00670, IB211_RS08460, IB211_RS12385, IB211_RS12030, IB211_RS04045, IB211_RS08710, IB211_RS08715, IB211_RS00995, IB211_RS08555, IB211_RS06120, IB211_RS15765, IB211_RS01855, IB211_RS01025, IB211_RS04005, IB211_RS04875, IB211_RS05885, IB211_RS04150, IB211_RS02595